Bacteroides sp. 3_1_33FAA (cgj-tang/MAMBO_MCMC_run): Porphyrin and chlorophyll metabolism
Organism: Bacteroides sp.
8 reactions and 9 genes.
The model file names no subsystems; reactions are grouped by the subsystem or pathway that their identifiers have in BiGG, VMH, KEGG or MetaCyc, so a group may be only a fragment of its pathway.

- ATP + Cob(I)yrinate a,c diamide + H+ -> Adenosyl cobyrinate diamide + triphosphate(5-) in the cytosol. cob(I)yrinic acid a,c-diamide adenosyltransferase (EC 2.5.1.17), encoded by 0000000.0.peg.2670 or 0000000.0.peg.4463.
- 4 Fe2+ + 4 H+ + O2 -> 4 Fe3+ + 2 H2O in the cytosol. ferroxidase (EC 1.16.3.1), encoded by 0000000.0.peg.2000.
- S-Adenosyl-L-methionine + Precorrin 3B -> S-Adenosyl-L-homocysteine + 3 H+ + Precorrin 4 in the cytosol. precorrin-3B C17-methyltransferase (EC 2.1.1.131), encoded by 0000000.0.peg.4304.
- S-Adenosyl-L-methionine + Precorrin 4 -> S-Adenosyl-L-homocysteine + H+ + Precorrin 5 in the cytosol. precorrin-4 C11-methyltransferase (EC 2.1.1.133), encoded by 0000000.0.peg.4302.
- S-Adenosyl-L-methionine + dihydrosirohydrochlorin -> S-Adenosyl-L-homocysteine + H+ + Precorrin 3 A in the cytosol. precorrin-2 C20-methyltransferase (EC 2.1.1.130), encoded by 0000000.0.peg.4297.
- H+ + NADPH + Precorrin 6A -> NADP+ + Precorrin 6B in the cytosol. precorrin-6A reductase (EC 1.3.1.54), encoded by 0000000.0.peg.4301.
- 2 S-Adenosyl-L-methionine + Precorrin 6B -> 2 S-Adenosyl-L-homocysteine + CO2 + 2 H+ + Precorrin 8 in the cytosol. precorrin-6Y C5,15-methyltransferase (decarboxylating) (EC 2.1.1.132), encoded by 0000000.0.peg.4303 or 0000000.0.peg.4303.
- 2 ATP + 2 L-glutamine + H2O + Hydrogenobyrinate -> 2 ADP + 2 L-glutamate(1-) + H+ + Hydrogenobyrinate a,c diamide + Diphosphate in the cytosol. Hydrogenobyrinate  <=> Hydrogenobyrinate a,c diamide (EC 6.3.5.9, 6.3.5.11), encoded by 0000000.0.peg.2671.